One subsystem of bigg_universe (cdanielmachado/carveme), a genome-scale metabolic model of an organism or community that the file does not name: 15 reactions.
The model file names no subsystems; reactions are grouped by the subsystem or pathway that their identifiers have in BiGG, VMH, KEGG or MetaCyc, so a group may be only a fragment of its pathway.

- Cholesta-5,7-dien-3beta-ol <-> Previtamin D3 in the cytosol. Previtamin D3 formation, no gene assigned.
- Previtamin D3 <-> Lumisterol 3 in the cytosol. Lumisterol 3 formation, no gene assigned.
- Previtamin D3 <-> Tachysterol 3 in the cytosol. Tachysterol 3 formation, no gene assigned.
- Previtamin D3 <-> Calciol; (+)-Vitamin D3 in the cytosol. Vitamin D3 formation, no gene assigned.
- H+ + NADPH + O2 + Calciol; (+)-Vitamin D3 <-> 25-Hydroxyvitamin D3 + H2O + NADP+ in the cytosol. Vitamin D3 25-hydroxylase (EC 1.14.13.159), no gene assigned.
- H+ + NADPH + O2 + Vitamin D2; ergocalciferol <-> 25-Hydroxyvitamin D2 + H2O + NADP+ in the mitochondria. Vitamin D-25-hydroxylase (D2), no gene assigned.
- 25-Hydroxyvitamin D2 + H+ + NADPH + O2 <-> 24R,25-Dihyoxyvitamin D2 + H2O + NADP+ in the mitochondria. 24R-Vitamin D-25-hydroxylase (D2), no gene assigned.
- 24R,25-Dihyoxyvitamin D2 + H+ + NADPH + O2 <-> 1-alpha,24R,25-Trihydroxyvitamin D2 + H2O + NADP+ in the mitochondria. 1-alpha-Vitamin D-24,25-hydroxylase (D2), no gene assigned.
- 1-alpha,25-Dihydroxyvitamin D2 + H+ + NADPH + O2 <-> 1-alpha,24R,25-Trihydroxyvitamin D2 + H2O + NADP+ in the mitochondria. 1-alpha,24R,25-Vitamin D-hydroxylase (D2), no gene assigned.
- 25-Hydroxyvitamin D2 + H+ + NADPH + O2 <-> 1-alpha,25-Dihydroxyvitamin D2 + H2O + NADP+ in the mitochondria. 1-alpha-Vitamin D-25-hydroxylase (D2), no gene assigned.
- H+ + NADPH + O2 + Calciol; (+)-Vitamin D3 <-> 25-Hydroxyvitamin D3 + H2O + NADP+ in the mitochondria. Vitamin D-25-hydroxylase (D3) (EC 1.14.13.159), no gene assigned.
- 25-Hydroxyvitamin D3 + H+ + NADPH + O2 <-> 24R,25-Dihydroxyvitamin D3 + H2O + NADP+ in the mitochondria. 24R-Vitamin D-25-hydroxylase (D3) (EC 1.14.13.126), no gene assigned.
- 24R,25-Dihydroxyvitamin D3 + H+ + NADPH + O2 <-> 1-alpha,24R,25-Trihydroxyvitamin D3 + H2O + NADP+ in the mitochondria. 1-alpha-Vitamin D-24,25-hydroxylase (D3), no gene assigned.
- 1-alpha,25-Dihydroxyvitamin D3 + H+ + NADPH + O2 <-> 1-alpha,24R,25-Trihydroxyvitamin D3 + H2O + NADP+ in the mitochondria. 1-alpha,24R,25-Vitamin D-hydroxylase (D3), no gene assigned.
- 25-Hydroxyvitamin D3 + H+ + NADPH + O2 <-> 1-alpha,25-Dihydroxyvitamin D3 + H2O + NADP+ in the mitochondria. 1-alpha-Vitamin D-25-hydroxylase (D3), no gene assigned.

Subsystem: Vitamin D